TRANSPORT, NUCLEAR in an organism or community that the file does not name
Subsystem of reduced_model_S15 (LewisLabUCSD/iCHO3K), a genome-scale metabolic model of an organism or community that the file does not name. It holds 39 reactions and 3 genes.

- 1-alpha,25-dihydroxyvitamin d3 [cytosol] → 1-alpha,25-dihydroxyvitamin d3 [nucleus]. tanslocation of 1-alpha,25-Dihydroxyvitamin D3 to nucleus, encoded by Vdr.
- 3',5'-cyclic gmp [cytosol] ⇌ 3',5'-cyclic gmp [nucleus]. 35cGMP nuclear transport, no gene assigned.
- atp c10h12n5o13p3 [cytosol] ⇌ atp c10h12n5o13p3 [nucleus]. ATP diffusion in nucleus, no gene assigned.
- biocyt c [cytosol] ⇌ biocyt c [nucleus]. biocytin transport, nuclear, no gene assigned.
- biotin [cytosol] ⇌ biotin [nucleus]. Biotin transport, nuclear, no gene assigned.
- cmp-n-acetylneuraminate [nucleus] → cmp-n-acetylneuraminate [cytosol]. CMP-Sia nuclear export, no gene assigned.
- ctp c9h12n3o14p3 [cytosol] ⇌ ctp c9h12n3o14p3 [nucleus]. CTP diffusion in nucleus, no gene assigned.
- datp c10h12n5o12p3 [cytosol] ⇌ datp c10h12n5o12p3 [nucleus]. dATP diffusion in nucleus, no gene assigned.
- dctp c9h12n3o13p3 [cytosol] ⇌ dctp c9h12n3o13p3 [nucleus]. dCTP diffusion in nucleus, no gene assigned.
- dgtp c10h12n5o13p3 [cytosol] ⇌ dgtp c10h12n5o13p3 [nucleus]. dGTP diffusion in nucleus, no gene assigned.
- dtdp c10h13n2o11p2 [cytosol] ⇌ dtdp c10h13n2o11p2 [nucleus]. dTDP nuclear transport, no gene assigned.
- dudp c9h11n2o11p2 [cytosol] ⇌ dudp c9h11n2o11p2 [nucleus]. dUDP nuclear transport, no gene assigned.
- dump c9h11n2o8p [cytosol] ⇌ dump c9h11n2o8p [nucleus]. dUMP nuclear transport, no gene assigned.
- formate [cytosol] ⇌ formate [nucleus]. Formate transport, nuclear, no gene assigned.
- h2o [nucleus] ⇌ h2o [cytosol]. H2O transport, nuclear, no gene assigned.
- H+ + o2 + NADPH + 5,8,11,14,17-eicosapentenoic acid → h2o + NADP+ + 18r-hepe in the cytosol. Prostaglandin-Endoperoxide Synthase, encoded by Ptgs2 or Ptgs1.
- l-lysinium(1+) [cytosol] ⇌ l-lysinium(1+) [nucleus]. L-lysine transport, nuclear, no gene assigned.
- myo-inositol 1,3,4,5,6-pentakisphosphate(10-) [cytosol] ⇌ myo-inositol 1,3,4,5,6-pentakisphosphate(10-) [nucleus]. inositol 1,3,4,5,6-pentakisphosphate nuclear transport (diffusion), no gene assigned.
- Phytic acid [cytosol] ⇌ Phytic acid [nucleus]. inositol hexakisphosphate nuclear transport (diffusion), no gene assigned.
- NAD+ [nucleus] ⇌ NAD+ [cytosol]. NAD transport, nuclear through pores, no gene assigned.
- ammonium [cytosol] ⇌ ammonium [nucleus]. ammonia nuclear transport, no gene assigned.
- nicotinate d-ribonucleotide [cytosol] ⇌ nicotinate d-ribonucleotide [nucleus]. NICRNT transport, nuclear trhough pore, no gene assigned.
- nmn c11h14n2o8p [cytosol] ⇌ nmn c11h14n2o8p [nucleus]. NMN transport, nuclear through pore, no gene assigned.
- o2 [cytosol] ⇌ o2 [nucleus]. O2 nuclear transport, no gene assigned.
- phosphate [nucleus] ⇌ phosphate [cytosol]. phosphate transport, nuclear, no gene assigned.
- inorganic triphosphate [cytosol] ⇌ triphosphate(4-) [nucleus]. Inorganic triphosphate transport through nuclear pore, no gene assigned.
- prostaglandin e3 [nucleus] ⇌ prostaglandin e3 [extracellular space]. SameRxns015, no gene assigned.
- sulfate [nucleus] ⇌ sulfate [cytosol]. SameRxns099, no gene assigned.
- amp c10h12n5o7p [nucleus] ⇌ amp c10h12n5o7p [cytosol]. SameRxns106, no gene assigned.
- h2o + amp c10h12n5o7p → phosphate + adenosine in the nucleus. SameRxns107, no gene assigned.
- NADPH [cytosol] → nadph(-4) [nucleus]. SameRxns163, no gene assigned.
- nadp(-3) [nucleus] → NADP+ [cytosol]. SameRxns164, no gene assigned.
- ump c9h11n2o9p [cytosol] ⇌ ump c9h11n2o9p [nucleus]. UMP nuclear transport, no gene assigned.
- Uridine 5'-triphosphate [cytosol] ⇌ Uridine 5'-triphosphate [nucleus]. UTP diffusion in nucleus, no gene assigned.
- 3'-phosphoadenosine 5'-phosphosulfate; (2r,3s,4r,5r)-5-(6-amino-9h-purin-9-yl)-4-hydroxy-2-({[(sulfonatooxy)phosphinato]oxy}methyl)oxolan-3-yl phosphate [lysosome] ⇌ 3'-phosphoadenosine 5'-phosphosulfate; (2r,3s,4r,5r)-5-(6-amino-9h-purin-9-yl)-4-hydroxy-2-({[(sulfonatooxy)phosphinato]oxy}methyl)oxolan-3-yl phosphate [nucleus]. Transport of PAPS, nuclear, no gene assigned.
- DNA [cytosol] ⇌ DNA [nucleus]. HMR_8639, no gene assigned.
- tetrahydrobiopterin [nucleus] ⇌ tetrahydrobiopterin [cytosol]. HMR_9673, no gene assigned.
- n-acetylneuraminosyl-d-galactosyl-n-acetyl-d-galactosaminyl-(n-acetylneuraminosyl)-d-galactosyl-d-glucosylceramide dianion [cytosol] → n-acetylneuraminosyl-d-galactosyl-n-acetyl-d-galactosaminyl-(n-acetylneuraminosyl)-d-galactosyl-d-glucosylceramide dianion [nucleus]. Transport of Gd1A, no gene assigned.
- 5,8,11,14,17-eicosapentenoic acid [cytosol] ⇌ 5,8,11,14,17-eicosapentenoic acid [nucleus]. HMR_2564, no gene assigned.

Genes: Vdr, Ptgs2, Ptgs1